One subsystem of 183670.0 (lanl/friendlyNets), a genome-scale metabolic model of Macromonas bipunctata: 3 reactions.
The model file names no subsystems; reactions are grouped by the subsystem or pathway that their identifiers have in BiGG, VMH, KEGG or MetaCyc, so a group may be only a fragment of its pathway.

1. RXN-9277, EC 1.14.13.-
   NADPH + O2 + H+ + 3-Octaprenyl-4-hydroxybenzoate -> 3,4-dihydroxy-5-all-trans-octaprenylbenzoate + H2O + NADP  (cytosol)

2. 3-octaprenyl-4,5-dihydroxybenzoate methyltransferase, EC 2.1.1.114
   S-Adenosyl-L-methionine + 3,4-dihydroxy-5-all-trans-octaprenylbenzoate -> S-Adenosyl-homocysteine + H+ + 3-(3,7,11,15,19,23-octamethyltetracosa-2,6,10,14,18,22-hexaenyl) -4-hydroxy-5-methoxy-benzoic acid  (cytosol)

3. RXN-9283, EC 4.1.1.-
   3-(3,7,11,15,19,23-octamethyltetracosa-2,6,10,14,18,22-hexaenyl) -4-hydroxy-5-methoxy-benzoic acid + H+ -> CO2 + 2-Octaprenyl-6-methoxyphenol  (cytosol)

Subsystem: ubiquinol-8 biosynthesis (eukaryotic)